A KEGG organism pathway
Organism: Shewanella mangrovisoli (Prokaryotes > Bacteria > other Gammaproteobacteria > Shewanella)
Derived from the reference map by orthology, which does not show that the pathway is active here.

[Reaction sequence 1]
Step 1: Pyruvate => (S)-2-Acetolactate. (S)-2-Acetolactate + CO2 <=> 2 Pyruvate (R00226, EC 2.2.1.6). Catalysed by acetolactate synthase I/II/III large subunit: ilvG (K0H60_02075), K0H60_11325; acetolactate synthase I/III small subunit: ilvN (K0H60_11330); acetolactate synthase II small subunit: ilvM (K0H60_02080).
Step 2: (S)-2-Acetolactate <=> 3-Hydroxy-3-methyl-2-oxobutanoic acid (R05071, EC 1.1.1.86). Catalysed by ketol-acid reductoisomerase: ilvC (K0H60_02070).
Step 3: 3-Hydroxy-3-methyl-2-oxobutanoic acid => (R)-2,3-Dihydroxy-3-methylbutanoate. (R)-2,3-Dihydroxy-3-methylbutanoate + NADP+ <=> 3-Hydroxy-3-methyl-2-oxobutanoic acid + NADPH + H+ (R04440, EC 1.1.1.86). Catalysed by ketol-acid reductoisomerase: ilvC.
- Alternative to steps 2-3: (S)-2-Acetolactate => (R)-2,3-Dihydroxy-3-methylbutanoate. (R)-2,3-Dihydroxy-3-methylbutanoate + NADP+ <=> (S)-2-Acetolactate + NADPH + H+ (R04439, EC 1.1.1.86). Catalysed by ketol-acid reductoisomerase: ilvC.
Step 4: (R)-2,3-Dihydroxy-3-methylbutanoate => 3-Methyl-2-oxobutanoic acid. (R)-2,3-Dihydroxy-3-methylbutanoate <=> 3-Methyl-2-oxobutanoic acid + H2O (R04441, EC 4.2.1.9). Catalysed by dihydroxy-acid dehydratase: ilvD (K0H60_02085).
Step 5: 3-Methyl-2-oxobutanoic acid <=> L-Valine. L-Valine + 2-Oxoglutarate <=> 3-Methyl-2-oxobutanoic acid + L-Glutamate (R01214, EC 2.6.1.42). Catalysed by branched-chain amino acid aminotransferase: K0H60_19195.
Step 6: New starting compound: 2-Oxobutanoate => (S)-2-Aceto-2-hydroxybutanoate. Pyruvate + 2-Oxobutanoate <=> (S)-2-Aceto-2-hydroxybutanoate + CO2 (R08648, EC 2.2.1.6). Catalysed by acetolactate synthase I/II/III large subunit: ilvG, K0H60_11325; acetolactate synthase I/III small subunit: ilvN; acetolactate synthase II small subunit: ilvM.
Step 7: (S)-2-Aceto-2-hydroxybutanoate <=> (R)-3-Hydroxy-3-methyl-2-oxopentanoate (R05069, EC 1.1.1.86). Catalysed by ketol-acid reductoisomerase: ilvC.
Step 8: (R)-3-Hydroxy-3-methyl-2-oxopentanoate => (R)-2,3-Dihydroxy-3-methylpentanoate. (R)-2,3-Dihydroxy-3-methylpentanoate + NADP+ <=> (R)-3-Hydroxy-3-methyl-2-oxopentanoate + NADPH + H+ (R05068, EC 1.1.1.86). Catalysed by ketol-acid reductoisomerase: ilvC.
Step 9: (R)-2,3-Dihydroxy-3-methylpentanoate => (S)-3-Methyl-2-oxopentanoic acid. (R)-2,3-Dihydroxy-3-methylpentanoate <=> (S)-3-Methyl-2-oxopentanoic acid + H2O (R05070, EC 4.2.1.9). Catalysed by dihydroxy-acid dehydratase: ilvD.
Step 10: (S)-3-Methyl-2-oxopentanoic acid <=> L-Isoleucine. L-Isoleucine + 2-Oxoglutarate <=> (S)-3-Methyl-2-oxopentanoic acid + L-Glutamate (R02199, EC 2.6.1.42). Catalysed by branched-chain amino acid aminotransferase: K0H60_19195.

[Reaction sequence 2]
Step 1: Oxaloacetate + Acetyl-CoA => Citrate. Citrate + CoA <=> Acetyl-CoA + H2O + Oxaloacetate (R00351, EC 2.3.3.1, 2.3.3.5). Catalysed by citrate synthase: K0H60_08850; 2-methylcitrate synthase: prpC (K0H60_19175).
Step 2: Citrate => Isocitrate. Citrate <=> cis-Aconitate + H2O (R01325, EC 4.2.1.3). Catalysed by aconitate hydratase 2 / 2-methylisocitrate dehydratase: acnB (K0H60_02510). Then: Isocitrate <=> cis-Aconitate + H2O (R01900, EC 4.2.1.3). Catalysed by aconitate hydratase 2 / 2-methylisocitrate dehydratase: acnB. Alternatively: Citrate <=> Isocitrate (R01324, EC 4.2.1.3). Catalysed by aconitate hydratase 2 / 2-methylisocitrate dehydratase: acnB.
Step 3: Isocitrate => 2-Oxoglutarate. Isocitrate + NADP+ <=> Oxalosuccinate + NADPH + H+ (R01899, EC 1.1.1.42). Catalysed by isocitrate dehydrogenase: K0H60_09075. Then: Oxalosuccinate <=> 2-Oxoglutarate + CO2 (R00268, EC 1.1.1.42). Catalysed by isocitrate dehydrogenase: K0H60_09075. Alternatively: Isocitrate + NADP+ <=> 2-Oxoglutarate + CO2 + NADPH + H+ (R00267, EC 1.1.1.42). Catalysed by isocitrate dehydrogenase: K0H60_09075. Alternatively: Isocitrate + NAD+ <=> 2-Oxoglutarate + CO2 + NADH + H+ (R00709, EC 1.1.1.41). Catalysed by isocitrate dehydrogenase (NAD+): K0H60_14565.

[Reaction sequence 3]
Step 1: 3-Methyl-2-oxobutanoic acid + Acetyl-CoA => alpha-Isopropylmalate. alpha-Isopropylmalate + CoA <=> Acetyl-CoA + 3-Methyl-2-oxobutanoic acid + H2O (R01213, EC 2.3.3.13). Catalysed by 2-isopropylmalate synthase: leuA (K0H60_18880).
Step 2: alpha-Isopropylmalate => (2R,3S)-3-Isopropylmalate. alpha-Isopropylmalate <=> 2-Isopropylmaleate + H2O (R03968, EC 4.2.1.33). Catalysed by 3-isopropylmalate/(R)-2-methylmalate dehydratase large subunit: leuC (K0H60_18870); 3-isopropylmalate/(R)-2-methylmalate dehydratase small subunit: leuD (K0H60_18865). Then: (2R,3S)-3-Isopropylmalate <=> 2-Isopropylmaleate + H2O (R04001, EC 4.2.1.33). Catalysed by 3-isopropylmalate/(R)-2-methylmalate dehydratase large subunit: leuC; 3-isopropylmalate/(R)-2-methylmalate dehydratase small subunit: leuD.
Step 3: (2R,3S)-3-Isopropylmalate => 4-Methyl-2-oxopentanoate. (2R,3S)-3-Isopropylmalate + NAD+ <=> (2S)-2-Isopropyl-3-oxosuccinate + NADH + H+ (R04426, EC 1.1.1.85). Catalysed by 3-isopropylmalate dehydrogenase: leuB (K0H60_18875). Then: 4-Methyl-2-oxopentanoate + CO2 <=> (2S)-2-Isopropyl-3-oxosuccinate (R01652). Non-enzymatic.

[Reaction sequence 4 (genes listed for only part of it)]
Step 1: L-Glutamate => N-Acetyl-L-glutamate. Acetyl-CoA + L-Glutamate <=> CoA + N-Acetyl-L-glutamate (R00259, EC 2.3.1.1). Catalysed by amino-acid N-acetyltransferase: argA (K0H60_18910).
Step 2: N-Acetyl-L-glutamate => N-Acetyl-L-glutamate 5-phosphate. ATP + N-Acetyl-L-glutamate <=> ADP + N-Acetyl-L-glutamate 5-phosphate (R02649, EC 2.7.2.8). Catalysed by acetylglutamate kinase: argB (K0H60_19490).
Step 3: N-Acetyl-L-glutamate 5-phosphate => N-Acetyl-L-glutamate 5-semialdehyde. N-Acetyl-L-glutamate 5-semialdehyde + Orthophosphate + NADP+ <=> N-Acetyl-L-glutamate 5-phosphate + NADPH + H+ (R03443, EC 1.2.1.38). Catalysed by N-acetyl-gamma-glutamyl-phosphate reductase: argC (K0H60_19495).
Step 4: N-Acetyl-L-glutamate 5-semialdehyde => N-Acetylornithine. N-Acetylornithine + 2-Oxoglutarate <=> N-Acetyl-L-glutamate 5-semialdehyde + L-Glutamate (R02283, EC 2.6.1.11). Catalysed by acetylornithine/N-succinyldiaminopimelate aminotransferase: K0H60_03360.
Step 5: N-Acetylornithine => L-Ornithine. Reaction R00669 or R02282. No gene is listed for this step.

[Reaction sequence 5 (genes listed for only part of it)]
Step 1: Pyruvate => (R)-2-Methylmalate. Reaction R07399. No gene is listed for this step.
Step 2: (R)-2-Methylmalate => 2-Methylmaleate. (R)-2-Methylmalate <=> 2-Methylmaleate + H2O (R03896, EC 4.2.1.35). Catalysed by 3-isopropylmalate/(R)-2-methylmalate dehydratase large subunit: leuC; 3-isopropylmalate/(R)-2-methylmalate dehydratase small subunit: leuD.
Step 3: 2-Methylmaleate => D-erythro-3-Methylmalate. 2-Methylmaleate + H2O <=> D-erythro-3-Methylmalate (R03898, EC 4.2.1.35). Catalysed by 3-isopropylmalate/(R)-2-methylmalate dehydratase large subunit: leuC; 3-isopropylmalate/(R)-2-methylmalate dehydratase small subunit: leuD.
Step 4: D-erythro-3-Methylmalate => 2-Oxobutanoate. 2-Oxobutanoate + CO2 + NADH + H+ <=> D-erythro-3-Methylmalate + NAD+ (R00994, EC 1.1.1.85). Catalysed by 3-isopropylmalate dehydrogenase: leuB.

[Further reactions]
- L-Aspartate => 4-Phospho-L-aspartate. ATP + L-Aspartate <=> ADP + 4-Phospho-L-aspartate (R00480, EC 2.7.2.4). Catalysed by aspartate kinase: lysC (K0H60_03580), K0H60_06010.
- 4-Phospho-L-aspartate => L-Aspartate 4-semialdehyde. L-Aspartate 4-semialdehyde + Orthophosphate + NADP+ <=> 4-Phospho-L-aspartate + NADPH + H+ (R02291, EC 1.2.1.11). Catalysed by aspartate-semialdehyde dehydrogenase: K0H60_07705.
- 2-Oxoglutarate <=> L-Glutamate. L-Alanine + 2-Oxoglutarate <=> Pyruvate + L-Glutamate (R00258, EC 2.6.1.2). Catalysed by alanine-synthesizing transaminase: K0H60_10770.
- Links 2-Oxoglutarate + L-Phenylalanine and L-Glutamate + Phenylpyruvate. L-Phenylalanine + 2-Oxoglutarate <=> Phenylpyruvate + L-Glutamate (R00694, EC 2.6.1.1). Catalysed by aspartate aminotransferase: K0H60_10025.
- Links 2-Oxoglutarate + L-Tyrosine and L-Glutamate + 3-(4-Hydroxyphenyl)pyruvate. L-Tyrosine + 2-Oxoglutarate <=> 3-(4-Hydroxyphenyl)pyruvate + L-Glutamate (R00734, EC 2.6.1.1). Catalysed by aspartate aminotransferase: K0H60_10025.
- 2-Oxoglutarate => Succinyl-CoA. 2-Oxoglutarate + CoA + NAD+ <=> Succinyl-CoA + CO2 + NADH + H+ (R08549, EC 1.2.1.105). Catalysed by 2-oxoglutarate dehydrogenase E1 component: sucA (K0H60_08875); dihydrolipoyl dehydrogenase: lpdA (K0H60_02485); 2-oxoglutarate dehydrogenase E2 component (dihydrolipoamide succinyltransferase): odhB (K0H60_08880).
- 2-Oxoadipate => Glutaryl-CoA. 2-Oxoadipate + CoA + NAD+ <=> Glutaryl-CoA + CO2 + NADH + H+ (R01933, EC 1.2.1.-). Catalysed by dihydrolipoyl dehydrogenase: lpdA; 2-oxoglutarate dehydrogenase E2 component (dihydrolipoamide succinyltransferase): odhB.
- Pyruvate => Acetyl-CoA. Pyruvate + CoA + NAD+ <=> Acetyl-CoA + CO2 + NADH + H+ (R00209, EC 1.2.1.104). Catalysed by pyruvate dehydrogenase E1 component: aceE (K0H60_02475); dihydrolipoyl dehydrogenase: lpdA; pyruvate dehydrogenase E2 component (dihydrolipoyllysine-residue acetyltransferase): aceF (K0H60_02480).
- 3-Methyl-2-oxobutanoic acid => 2-Methylpropanoyl-CoA. 3-Methyl-2-oxobutanoic acid + CoA + NAD+ <=> 2-Methylpropanoyl-CoA + CO2 + NADH + H+ (R01210, EC 1.2.1.25). Catalysed by 2-oxoisovalerate dehydrogenase E1 component subunit alpha: K0H60_10710; 2-oxoisovalerate dehydrogenase E1 component subunit beta: K0H60_10705; dihydrolipoyl dehydrogenase: lpdA; 2-oxoisovalerate dehydrogenase E2 component (dihydrolipoyl transacylase): K0H60_10700.
- 2-Oxobutanoate <=> (S)-2-Aminobutanoate. (S)-2-Aminobutanoate + 2-Oxoglutarate <=> 2-Oxobutanoate + L-Glutamate (R10991, EC 2.6.1.42). Catalysed by branched-chain amino acid aminotransferase: K0H60_19195.
- (S)-3-Methyl-2-oxopentanoic acid => (S)-2-Methylbutanoyl-CoA. (S)-3-Methyl-2-oxopentanoic acid + CoA + NAD+ <=> (S)-2-Methylbutanoyl-CoA + CO2 + NADH + H+ (R03171, EC 1.2.1.25). Catalysed by 2-oxoisovalerate dehydrogenase E1 component subunit alpha: K0H60_10710; 2-oxoisovalerate dehydrogenase E1 component subunit beta: K0H60_10705; dihydrolipoyl dehydrogenase: lpdA; 2-oxoisovalerate dehydrogenase E2 component (dihydrolipoyl transacylase): K0H60_10700.
- Oxaloacetate <=> L-Aspartate. L-Aspartate + 2-Oxoglutarate <=> Oxaloacetate + L-Glutamate (R00355, EC 2.6.1.1). Catalysed by aspartate aminotransferase: K0H60_10025.
- alpha-Isopropylmalate => (2R,3S)-3-Isopropylmalate. (2R,3S)-3-Isopropylmalate <=> alpha-Isopropylmalate (R10170, EC 4.2.1.33). Catalysed by 3-isopropylmalate/(R)-2-methylmalate dehydratase large subunit: leuC; 3-isopropylmalate/(R)-2-methylmalate dehydratase small subunit: leuD.
- (2R,3S)-3-Isopropylmalate => 4-Methyl-2-oxopentanoate. (2R,3S)-3-Isopropylmalate + NAD+ <=> 4-Methyl-2-oxopentanoate + CO2 + NADH + H+ (R10052, EC 1.1.1.85). Catalysed by 3-isopropylmalate dehydrogenase: leuB.
- 4-Methyl-2-oxopentanoate <=> L-Leucine. L-Leucine + 2-Oxoglutarate <=> 4-Methyl-2-oxopentanoate + L-Glutamate (R01090, EC 2.6.1.42). Catalysed by branched-chain amino acid aminotransferase: K0H60_19195.
- 4-Methyl-2-oxopentanoate => 3-Methylbutanoyl-CoA. 4-Methyl-2-oxopentanoate + CoA + NAD+ <=> 3-Methylbutanoyl-CoA + CO2 + NADH + H+ (R01651, EC 1.2.1.25). Catalysed by 2-oxoisovalerate dehydrogenase E1 component subunit alpha: K0H60_10710; 2-oxoisovalerate dehydrogenase E1 component subunit beta: K0H60_10705; dihydrolipoyl dehydrogenase: lpdA; 2-oxoisovalerate dehydrogenase E2 component (dihydrolipoyl transacylase): K0H60_10700.
- L-Alanine <=> Pyruvate. L-Alanine + Glyoxylate <=> Pyruvate + Glycine (R00369, EC 2.6.1.44). Catalysed by alanine-glyoxylate transaminase / serine-glyoxylate transaminase / serine-pyruvate transaminase: K0H60_02095.
- 2-(2'-Methylthio)ethylmalic acid <=> 3-(2'-Methylthio)ethylmalic acid (R08620, EC 4.2.1.170). Catalysed by 3-isopropylmalate/(R)-2-methylmalate dehydratase large subunit: leuC.
- Links 2-Oxo-5-methylthiopentanoic acid and Homomethionine. 2-Oxo-5-methylthiopentanoic acid + L-Amino acid <=> Homomethionine + 2-Oxo acid (R08622, EC 2.6.1.-). Catalysed by branched-chain amino acid aminotransferase: K0H60_19195.
- 2-(3'-Methylthio)propylmalic acid <=> 3-(3'-Methylthio)propylmalic acid (R08624, EC 4.2.1.170). Catalysed by 3-isopropylmalate/(R)-2-methylmalate dehydratase large subunit: leuC.
- Links 2-Oxo-6-methylthiohexanoic acid and Dihomomethionine. 2-Oxo-6-methylthiohexanoic acid + L-Amino acid <=> Dihomomethionine + 2-Oxo acid (R08626, EC 2.6.1.-). Catalysed by branched-chain amino acid aminotransferase: K0H60_19195.
- 2-(4'-Methylthio)butylmalic acid <=> 3-(4'-Methylthio)butylmalic acid (R08628, EC 4.2.1.170). Catalysed by 3-isopropylmalate/(R)-2-methylmalate dehydratase large subunit: leuC.
- 2-(5'-Methylthio)pentylmalic acid <=> 3-(5'-Methylthio)pentylmalic acid (R08634, EC 4.2.1.170). Catalysed by 3-isopropylmalate/(R)-2-methylmalate dehydratase large subunit: leuC.
- 2-(6'-Methylthio)hexylmalic acid <=> 3-(6'-Methylthio)hexylmalic acid (R08641, EC 4.2.1.170). Catalysed by 3-isopropylmalate/(R)-2-methylmalate dehydratase large subunit: leuC.
- 2-(7'-Methylthio)heptylmalic acid <=> 3-(7'-Methylthio)heptylmalic acid (R08645, EC 4.2.1.170). Catalysed by 3-isopropylmalate/(R)-2-methylmalate dehydratase large subunit: leuC.

This pathway is 2-Oxocarboxylic acid metabolism - Shewanella mangrovisoli.
KEGG pathway smay01210
Class: Pathway map

[Modules complete in this genome]
- Valine/isoleucine biosynthesis, pyruvate => valine / 2-oxobutanoate => isoleucine (M00019)
- Citrate cycle, first carbon oxidation, oxaloacetate => 2-oxoglutarate (M00010)
- Citrate cycle, second carbon oxidation, 2-oxoglutarate => oxaloacetate (M00011)
- Leucine biosynthesis, 2-oxoisovalerate => 2-oxoisocaproate (M00432)
- Pyruvate oxidation, pyruvate => acetyl-CoA (M00307)
